One subsystem of AGORA2 Escherichia coli AD30, a genome-scale metabolic model of Escherichia coli AD30, version 2.01: 26 reactions and 39 genes.

- Citrate ⇌ cis-Aconitate + H2O in the cytosol. aconitase (half-reaction A, Citrate hydro-lyase) (EC 4.2.1.3), encoded by ECAD30_RS16685 or (ECAD30_RS09495 and ECAD30_RS09495).
- cis-Aconitate + H2O ⇌ Isocitrate in the cytosol. aconitase (half-reaction B, Isocitrate hydro-lyase) (EC 4.2.1.3), encoded by ECAD30_RS16685 or (ECAD30_RS09495 and ECAD30_RS09495).
- Isocitrate + NAD+ → 2-Oxoglutarate + CO2 + NADH in the cytosol. isocitrate dehydrogenase NAD irreversible, no gene assigned.
- 2-Oxoglutarate + H+ + Thiamine diphosphate → 3-Carboxy-1-hydroxypropyl-ThPP + CO2 in the cytosol. 2-oxoglutarate dehydrogenase (EC 1.2.4.2), encoded by 1169664.3.1322_13.peg or 1169664.3.3824_12.peg or 1169664.3.3825_11.peg.
- 3-Carboxy-1-hydroxypropyl-ThPP + lipoamide ⇌ S-Succinyldihydrolipoamide + Thiamine diphosphate in the cytosol. 3-Carboxy-1-hydroxypropyl-ThPP:lipoamide (EC 1.2.4.2), encoded by 1169664.3.1322_13.peg or 1169664.3.3824_12.peg or 1169664.3.3825_11.peg.
- Isocitrate + NADP+ → 2-Oxoglutarate + CO2 + NADPH in the cytosol. Isocitrate Dehydrogenase (NADP) (EC 1.1.1.42), encoded by 1169664.3.2621_7.peg.
- Isocitrate → glyoxylate + Succinate in the cytosol. Isocitrate lyase (EC 4.1.3.1), encoded by 1169664.3.3419_41.peg.
- FAD + Succinate → FADH2 + Fumarate in the cytosol. succinate dehydrogenase, no gene assigned.
- Fumarate + Menaquinol 8 → Menaquinone 8 + Succinate in the cytosol. fumarate reductase (EC 1.3.99.1), encoded by 1169664.3.2458_24.peg or 1169664.3.2459_26.peg.
- L-malate + Menaquinone 8 → Menaquinol 8 + Oxaloacetate in the cytosol. Malate dehydrogenase (menaquinone 8 as acceptor) (EC 1.1.5.4), encoded by 1169664.3.4272_40.peg.
- L-malate + NAD+ ⇌ H+ + NADH + Oxaloacetate in the cytosol. Malate Dehydrogenase (EC 1.1.1.299, 1.1.1.37), encoded by 1169664.3.3034_38.peg or 1169664.3.928_38.peg.
- ITP(3-) + Oxaloacetate → CO2 + IDP(3-) + Phosphoenolpyruvate in the cytosol. ITP oxaloacetate carboxy lyase adding ITP phosphoenolpyruvate forming, irreversible, encoded by ECAD30_RS05660.
- Citrate + CoA + H+ ⇌ Acetyl-CoA + H2O + Oxaloacetate in the cytosol. Oxaloacetate synthase, reversible (EC 2.3.3.1, 2.3.3.3, 4.1.3.7), encoded by 1169664.3.3832.peg.
- ATP + Oxaloacetate → ADP + CO2 + Phosphoenolpyruvate in the cytosol. phosphoenolpyruvate carboxykinase (EC 4.1.1.49), encoded by ECAD30_RS10015.
- Menaquinone 8 + Succinate → Fumarate + Menaquinol 8 in the cytosol. succinate dehydrogenase (irreversible) (menaquinone8), encoded by 1169664.3.2407_27.peg or 1169664.3.3829_33.peg or 1169664.3.3830_29.peg.
- 2-Demethylmenaquinol 8 + Fumarate → 2-Demethylmenaquinone 8 + Succinate in the cytosol. fumarate reductase (EC 1.3.99.1), encoded by 1169664.3.2458_24.peg or 1169664.3.2459_26.peg.
- Ubiquinone-8 + Succinate → Fumarate + Ubiquinol-8 in the cytosol. succinate dehydrogenase (irreversible) (EC 1.3.5.2), encoded by 1169664.3.2407_27.peg or 1169664.3.3829_33.peg or 1169664.3.3830_29.peg.
- Fumarate + Ubiquinol-8 → Ubiquinone-8 + Succinate in the cytosol. fumarate reductase (EC 1.3.99.1), no gene assigned.
- ATP + CoA + Succinate ⇌ ADP + phosphate + Succinyl-CoA in the cytosol. succinyl-CoA synthetase (ADP-forming) (EC 6.2.1.5), encoded by 1169664.3.3822_20.peg or 1169664.3.3823_21.peg.
- dihydrolipoamide + Succinyl-CoA → S-Succinyldihydrolipoamide + CoA in the cytosol. succinyl-CoA:enzyme N6-(dihydrolipoyl)lysine S-succinyltransferase, irreversible, encoded by 1169664.3.1322_13.peg or 1169664.3.3824_12.peg or 1169664.3.3825_11.peg.
- Fumarate + H2O ⇌ L-malate in the cytosol. Fumarase (EC 4.2.1.2), encoded by 1169664.3.2474_36.peg or 1169664.3.2492_34.peg or 1169664.3.86_36.peg or 1169664.3.87_34.peg.
- FAD + L-malate → FADH2 + Oxaloacetate in the cytosol. (S)-Malate:FAD oxidoreductase, irreversible, encoded by ECAD30_RS03140 or WP_000758073.1.
- L-malate + Ubiquinone-8 → Oxaloacetate + Ubiquinol-8 in the cytosol. Malate dehydrogenase (ubiquinone 8 as acceptor) (EC 1.1.5.4), encoded by 1169664.3.4272_40.peg.
- L-malate + NAD+ → CO2 + NADH + Pyruvate in the cytosol. malic enzyme (NAD) (EC 1.1.1.38), encoded by ECAD30_RS02770 or WP_000433476.1.
- Citrate → Acetate + Oxaloacetate in the cytosol. Citrate Lyase (EC 4.1.3.6), encoded by ECAD30_RS08140 or ECAD30_RS08135 or ECAD30_RS08145.
- FADH2 + Ubiquinone-8 ⇌ FAD + Ubiquinol-8 in the cytosol. succinate dehyrdogenase (EC 1.3.99.1), encoded by ((ECAD30_RS11495 or ECAD30_RS05185) and (ECAD30_RS05180 or ECAD30_RS11500 or WP_000775540.1 or ECAD30_RS11755)) or ECAD30_RS0124330 or ECAD30_RS05175.

Subsystem: Citric acid cycle